Pathway: Glutathione metabolism - Streptococcus suis ST1 (serotype 1)
KEGG pathway srp00480
Organism: Streptococcus suis ST1 (serotype 1) (Prokaryotes > Bacteria > Bacilli > Streptococcus)
Derived from the reference map by orthology, which does not show that the pathway is active here.
Class: Metabolism > Metabolism of other amino acids

[Glutathione biosynthesis, glutamate => glutathione (module M00118, partly present)]
1) L-Glutamate => gamma-L-Glutamyl-L-cysteine. ATP + L-Glutamate + L-Cysteine <=> ADP + Orthophosphate + gamma-L-Glutamyl-L-cysteine (R00894, EC 6.3.2.2). Catalysed by glutamate---cysteine ligase: gshA (SSUST1_1862).
2) gamma-L-Glutamyl-L-cysteine => Glutathione. ATP + gamma-L-Glutamyl-L-cysteine + Glycine <=> ADP + Orthophosphate + Glutathione (R00497, EC 6.3.2.3). Catalysed by glutamate---cysteine ligase / glutathione synthase: gshA.

[Further reactions]
* NADPH + Glutathione disulfide => NADP+ + Glutathione. 2 Glutathione + NADP+ <=> Glutathione disulfide + NADPH + H+ (R00115, EC 1.8.1.7). Catalysed by glutathione reductase (NADPH): gor (SSUST1_0513).
* Glutathione => Glutathione disulfide. Hydrogen peroxide + 2 Glutathione <=> Glutathione disulfide + 2 H2O (R00274, EC 1.11.1.9). Catalysed by glutathione peroxidase: SSUST1_1164.
* NADP+ => NADPH. Isocitrate + NADP+ <=> 2-Oxoglutarate + CO2 + NADPH + H+ (R00267, EC 1.1.1.42). Catalysed by isocitrate dehydrogenase: SSUST1_0759.
* NADP+ => NADPH. 6-Phospho-D-gluconate + NADP+ <=> D-Ribulose 5-phosphate + CO2 + NADPH + H+ (R01528, EC 1.1.1.44). Catalysed by 6-phosphogluconate dehydrogenase: SSUST1_1619.
* NADP+ => NADPH. beta-D-Glucose 6-phosphate + NADP+ <=> D-Glucono-1,5-lactone 6-phosphate + NADPH + H+ (R02736, EC 1.1.1.363, 1.1.1.49). Catalysed by glucose-6-phosphate 1-dehydrogenase: SSUST1_0774.
